Purine metabolism in uncultured Faecalibacterium sp.
Subsystem of 259315.0 (lanl/friendlyNets), a genome-scale metabolic model of uncultured Faecalibacterium sp.. It holds 56 reactions and 34 genes.
The model file names no subsystems; reactions are grouped by the subsystem or pathway that their identifiers have in BiGG, VMH, KEGG or MetaCyc, so a group may be only a fragment of its pathway.

reaction | equation | compartment | EC | gene rule | PMID
XTP pyrophosphohydrolase | XTP + H2O => XMP + PPi + 2 H+ | cytosol | 3.6.1.-, 3.6.1.19, 3.6.1.66 | SCH25586.1 | -
Xanthosine-5'-phosphate:L-glutamine amido-ligase (AMP-forming) | H2O + ATP + L-Glutamine + XMP => PPi + AMP + L-Glutamate + 3 H+ + GMP | cytosol | 6.3.5.2 | SCH17082.1 or SCH17082.1 | -
Guanosine 5'-monophosphate phosphohydrolase | GMP + H2O => Guanosine + Phosphate | cytosol | 3.1.3.5 | SCH83551.1 | -
guanosine:phosphate alpha-D-ribosyltransferase | Phosphate + Guanosine <=> Guanine + Ribose 1-phosphate | cytosol | 2.4.2.1, 2.4.2.15 | SCH43929.1 | -
GMP:diphosphate 5-phospho-alpha-D-ribosyltransferase | PRPP + Guanine => PPi + H+ + GMP | cytosol | 2.4.2.22, 2.4.2.7, 2.4.2.8 | SCH41723.1 | -
ATP:GMP phosphotransferase | ATP + H+ + GMP <=> ADP + GDP | cytosol | 2.7.4.8 | SCG98187.1 | -
Deoxyguanosine:orthophosphate ribosyltransferase | Phosphate + Deoxyguanosine <=> Guanine + deoxyribose-1-phosphate | cytosol | 2.4.2.1, 2.4.2.4 | SCH43929.1 | -
Deoxyadenosine:orthophosphate ribosyltransferase | Deoxyadenosine + Phosphate <=> Adenine + deoxyribose-1-phosphate | cytosol | 2.4.2.1 | SCH43929.1 | -
Adenine aminohydrolase | H2O + H+ + Adenine => NH3 + HYXN | cytosol | 3.5.4.2 | SCH63678.1 | -
IMP:diphosphate phospho-D-ribosyltransferase | PRPP + HYXN => PPi + H+ + IMP | cytosol | 2.4.2.8 | SCH41723.1 | -
IMP:L-aspartate ligase (GDP-forming) | GTP + L-Aspartate + IMP => Phosphate + GDP + 2 H+ + Adenylosuccinate | cytosol | 6.3.4.4 | SCH65800.1 | -
N6-(1,2-dicarboxyethyl)AMP AMP-lyase (fumarate-forming) | Adenylosuccinate <=> AMP + Fumarate | cytosol | 4.3.2.2 | SCH87091.1 or SCH87091.1 | -
1-(5'-Phosphoribosyl)-5-amino-4-(N-succinocarboxamide)-imidazole AMP-lyase | SAICAR <=> H+ + Fumarate + AICAR | cytosol | 4.3.2.2 | SCH87091.1 | -
1-(5'-Phosphoribosyl)-5-amino-4-imidazolecarboxamide:pyrophosphate phosphoribosyltransferase | AICAR + PPi + H+ <=> 5-Amino-4-imidazolecarboxyamide + PRPP | cytosol | 2.4.2.7 | SCH34648.1 | -
AMP:diphosphate phospho-D-ribosyltransferase | PRPP + Adenine => PPi + AMP + H+ | cytosol | 2.4.2.7, 2.4.2.8 | SCH34648.1 | -
5-phosphoribosylamine:diphosphate phospho-alpha-D-ribosyltransferase (glutamate-amidating) | H2O + L-Glutamine + PRPP => 5-Phosphoribosylamine + PPi + L-Glutamate + H+ | cytosol | 2.4.2.14 | SCH94560.1 | -
5-Phospho-D-ribosylamine:glycine ligase (ADP-forming) | ATP + Glycine + 5-Phosphoribosylamine => ADP + Phosphate + H+ + GAR | cytosol | 6.3.4.13 | SCH94459.1 | -
10-Formyltetrahydrofolate:5'-phosphoribosylglycinamide formyltransferase | 10-Formyltetrahydrofolate + GAR <=> H+ + Tetrahydrofolate + N-Formyl-GAR | cytosol | 2.1.2.2 | SCH94519.1 | -
10-Formyltetrahydrofolate:5'-phosphoribosyl-5-amino-4-imidazolecarboxamide formyltransferase | 10-Formyltetrahydrofolate + AICAR <=> Tetrahydrofolate + FAICAR | cytosol | 2.1.2.3 | SCH94478.1 | -
IMP 1,2-hydrolase (decyclizing) | H2O + IMP <=> FAICAR | cytosol | 2.1.2.3, 3.5.4.10 | SCH94497.1 | -
5'-Phosphoribosylformylglycinamide:L-glutamine amido-ligase (ADP-forming) | H2O + ATP + L-Glutamine + N-Formyl-GAR => ADP + Phosphate + L-Glutamate + H+ + 5'-Phosphoribosylformylglycinamidine | cytosol | 6.3.5.3 | SCH87113.1 and SCH87113.1 | -
2-(Formamido)-N1-(5-phosphoribosyl)acetamidine cyclo-ligase (ADP-forming) | 5'-Phosphoribosylformylglycinamidine + ATP => AIR + ADP + Phosphate + H+ | cytosol | 6.3.3.1 | SCH94539.1 | -
XMP:pyrophosphate phosphoribosyltransferase | PRPP + XAN => PPi + H+ + XMP | cytosol | 2.4.2.22, 2.4.2.8 | SCH26634.1 | -
Xanthosine 5'-phosphate phosphohydrolase | H2O + XMP => Xanthosine + Phosphate | cytosol | 3.1.3.5 | SCH83551.1 | -
Xanthosine:orthophosphate ribosyltransferase | Phosphate + Xanthosine <=> XAN + Ribose 1-phosphate | cytosol | 2.4.2.-, 2.4.2.1 | SCH43929.1 | -
inosine:phosphate alpha-D-ribosyltransferase | Phosphate + Inosine <=> Ribose 1-phosphate + HYXN | cytosol | 2.4.2.1, 2.4.2.15 | SCH43929.1 | -
Deoxyinosine:orthophosphate ribosyltransferase | Deoxyinosine + Phosphate <=> HYXN + deoxyribose-1-phosphate | cytosol | 2.4.2.1, 2.4.2.4 | SCH43929.1 | -
Adenosine:phosphate alpha-D-ribosyltransferase | Phosphate + Adenosine <=> Adenine + Ribose 1-phosphate | cytosol | 2.4.2.1 | SCH43929.1 | -
IMP:NAD+ oxidoreductase | H2O + NAD + IMP <=> NADH + H+ + XMP | cytosol | 1.1.1.205 | SCG91717.1 | -
Inosine 5'-monophosphate phosphohydrolase | H2O + IMP => Phosphate + Inosine | cytosol | 3.1.3.5, 3.1.3.99 | SCH83551.1 | -
guanosine-3',5'-bis(diphosphate) 3'-diphosphohydrolase | Guanosine 3',5'-bis(diphosphate) + H2O => GDP + PPi | cytosol | 3.1.7.2 | SCH34351.1 | -
Inosine 5'-triphosphate pyrophosphohydrolase | ITP + H2O => PPi + 2 H+ + IMP | cytosol | 3.6.1.-, 3.6.1.19, 3.6.1.8 | SCH25586.1 | -
ATP:AMP phosphotransferase | ATP + AMP + H+ <=> 2 ADP | cytosol | 2.7.4.3 | SCH20697.1 | -
2'-Deoxyguanosine 5'-triphosphate:oxydized-thioredoxin 2'-oxidoreductase | GTP + trdrd => H2O + dGTP + trdox | cytosol | 1.17.4.2 | SCH95616.1 or SCG92318.1 or SCG92367.1 | -
dGTP:pyruvate 2-O-phosphotransferase | dGTP + Pyruvate <=> dGDP + Phosphoenolpyruvate + H+ | cytosol | 2.7.1.40 | SCH44145.1 or SCH63796.1 | -
dATP:pyruvate 2-O-phosphotransferase | Pyruvate + dATP <=> Phosphoenolpyruvate + H+ + dADP | cytosol | 2.7.1.40 | SCH44145.1 or SCH63796.1 | -
ATP:dAMP phosphotransferase | dAMP + ATP + H+ <=> ADP + dADP | cytosol | 2.7.4.11, 2.7.4.3 | SCH20697.1 | -
ATP:(d)GMP phosphotransferase | ATP + H+ + dGMP <=> ADP + dGDP | cytosol | 2.7.4.12, 2.7.4.8 | SCG98187.1 | -
2'-Deoxyguanosine 5'-triphosphate diphosphohydrolase | H2O + dGTP => PPi + 2 H+ + dGMP | cytosol | 3.6.1.-, 3.6.1.19 | SCH34158.1 | -
2'-Deoxyguanosine 5'-monophosphate phosphohydrolase | dGMP + H2O => Deoxyguanosine + Phosphate | cytosol | 3.1.3.5 | SCH83551.1 | -
Adenosine 5'-monophosphate phosphohydrolase | H2O + AMP => Adenosine + Phosphate | cytosol | 3.1.3.5 | SCH83551.1 | -
5-carboxyamino-1-(5-phospho-D-ribosyl)imidazole carboxymutase | 5-phosphoribosyl-5-carboxyaminoimidazole <=> 5'-Phosphoribosyl-4-carboxy-5-aminoimidazole | cytosol | 5.4.99.18 | SCH94584.1 | -
1-(5-Phosphoribosyl)-5-amino-4-carboxyimidazole:L-aspartate ligase (ADP-forming) | 5'-Phosphoribosyl-4-carboxy-5-aminoimidazole + ATP + L-Aspartate => SAICAR + ADP + Phosphate + H+ | cytosol | 6.3.2.6 | SCH01771.1 | -
ADPribose ribophosphohydrolase | ADPribose + H2O => AMP + 2 H+ + ribose-5-phosphate | cytosol | 3.6.1.-, 3.6.1.13, 3.6.1.21 | SCH52532.1 | -
GTP:pyruvate 2-O-phosphotransferase | Pyruvate + GTP => GDP + Phosphoenolpyruvate + H+ | cytosol | 2.7.1.40 | SCH44145.1 or SCH63796.1 | -
ATP:GTP 3'-diphosphotransferase | ATP + GTP => Guanosine 5'-triphosphate,3'-diphosphate + AMP + 2 H+ | cytosol | 2.7.6.5 | SCH34351.1 | -
ATP diphosphate-lyase (cyclizing; 3',5'-cyclic-AMP-forming) | ATP => cAMP + PPi + H+ | cytosol | 4.6.1.1 | SCH11123.1 or SCH11729.1 | -
GTP phosphohydrolase (vesicle-releasing) | H2O + GTP => Phosphate + GDP + H+ | cytosol | 3.6.1.15, 3.6.1.5, 3.6.5.1 | SCG97900.1 | -
2'-Deoxyadenosine 5'-monophosphate phosphohydrolase | H2O + dAMP => Phosphate + Deoxyadenosine | cytosol | 3.1.3.5 | SCH83551.1 | -
GTP diphosphohydrolase (diphosphate-forming) | H2O + GTP => PPi + 2 H+ + GMP | cytosol | 3.6.1.19, 3.6.1.8 | SCH34158.1 | -
2'-Deoxyguanosine 5'-diphosphate:oxidized-thioredoxin 2'-oxidoreductase | GDP + trdrd => H2O + dGDP + trdox | cytosol | 1.17.4.1 | SCH02856.1 | -
ATP diphosphohydrolase (diphosphate-forming) | H2O + ATP => PPi + AMP + 2 H+ | cytosol | 3.6.1.8 | SCH34158.1 | -
2'-Deoxyinosine-5'-triphosphate pyrophosphohydrolase | dITP + H2O => dIMP + PPi + 2 H+ | cytosol | 3.6.1.-, 3.6.1.19 | SCH25586.1 | -
2'-Deoxyadenosine 5'-triphosphate:oxydized-thioredoxin 2'-oxidoreductase | ATP + trdrd => H2O + dATP + trdox | cytosol | 1.17.4.2 | SCH95616.1 or SCG92318.1 or SCG92367.1 | -
rxn04457 | 5-Hydroxy-2-oxo-4-ureido-2,5-dihydro-1H-imidazole-5-carboxylate => (R)-Allantoin + CO2 | cytosol | - | - | -
ATP:GDP phosphotransferase | ATP + GDP => ADP + GTP | cytosol | 2.7.4.6 | - | -